One subsystem of GCF_022693435.1 (pascalaldo/bigg_models_data), a genome-scale metabolic model of an organism or community that the file does not name: 13 reactions and 20 genes.
The model file names no subsystems; reactions are grouped by the subsystem or pathway that their identifiers have in BiGG, VMH, KEGG or MetaCyc, so a group may be only a fragment of its pathway.

- L-Aspartate + ATP ⇌ 4-Phospho-L-aspartate + ADP in the cytosol. Aspartate kinase (EC 2.7.2.4), encoded by CLOINNGCF_022693435_09470 or CLOINNGCF_022693435_10630 or CLOINNGCF_022693435_14230 or CLOINNGCF_022693435_16885.
- L-Aspartate 4-semialdehyde + Nicotinamide adenine dinucleotide phosphate + Phosphate ⇌ 4-Phospho-L-aspartate + H+ + Nicotinamide adenine dinucleotide phosphate - reduced in the cytosol. Aspartate-semialdehyde dehydrogenase (EC 1.2.1.11), encoded by CLOINNGCF_022693435_14225.
- L-Homoserine + Nicotinamide adenine dinucleotide phosphate ⇌ L-Aspartate 4-semialdehyde + H+ + Nicotinamide adenine dinucleotide phosphate - reduced in the cytosol. Homoserine dehydrogenase (NADPH) (EC 1.1.1.3), encoded by CLOINNGCF_022693435_14235.
- L-Aspartate 4-semialdehyde + Pyruvate → 2,3-Dihydrodipicolinate + 2 H2O + H+ in the cytosol. Dihydrodipicolinate synthase, encoded by CLOINNGCF_022693435_08420 or CLOINNGCF_022693435_12200 or CLOINNGCF_022693435_16875.
- 2,3-Dihydrodipicolinate + H+ + Nicotinamide adenine dinucleotide phosphate - reduced → Nicotinamide adenine dinucleotide phosphate + 2,3,4,5-Tetrahydrodipicolinate in the cytosol. Dihydrodipicolinate reductase (NADPH) (EC 1.3.1.26), encoded by CLOINNGCF_022693435_16870.
- H2O + Succinyl-CoA + 2,3,4,5-Tetrahydrodipicolinate → Coenzyme A + N-Succinyl-2-L-amino-6-oxoheptanedioate in the cytosol. Tetrahydrodipicolinate succinylase (EC 2.3.1.117), encoded by CLOINNGCF_022693435_16865.
- 2-Oxoglutarate + N-Succinyl-LL-2,6-diaminoheptanedioate ⇌ L-Glutamate + N-Succinyl-2-L-amino-6-oxoheptanedioate in the cytosol. Succinyldiaminopimelate transaminase (EC 2.6.1.17), encoded by CLOINNGCF_022693435_10320 or CLOINNGCF_022693435_21690.
- ATP + L-Homoserine → ADP + H+ + O-Phospho-L-homoserine in the cytosol. Homoserine kinase (EC 2.7.1.39), encoded by CLOINNGCF_022693435_14245.
- H2O + O-Phospho-L-homoserine → Phosphate + L-Threonine in the cytosol. Threonine synthase (EC 4.2.3.1), encoded by CLOINNGCF_022693435_14240.
- L-Threonine → Acetaldehyde + Glycine in the cytosol. Threonine aldolase (EC 4.1.2.48, 4.1.2.5), encoded by CLOINNGCF_022693435_10400.
- H2O + N-Succinyl-LL-2,6-diaminoheptanedioate → LL-2,6-Diaminoheptanedioate + Succinate in the cytosol. Succinyl-diaminopimelate desuccinylase (EC 3.5.1.18), encoded by CLOINNGCF_022693435_12255 or CLOINNGCF_022693435_16905.
- LL-2,6-Diaminoheptanedioate ⇌ Meso-2,6-Diaminoheptanedioate in the cytosol. Diaminopimelate epimerase (EC 5.1.1.7), encoded by CLOINNGCF_022693435_16880.
- Meso-2,6-Diaminoheptanedioate + H+ → CO2 + L-Lysine in the cytosol. Diaminopimelate decarboxylase (EC 4.1.1.20), encoded by CLOINNGCF_022693435_16890.

Subsystem: Threonine and Lysine Metabolism